One subsystem of SRR9205696.asm1 (Gibbons-Lab/2021_microbiome_course_data), a genome-scale metabolic model of an organism or community that the file does not name: 4 reactions and 3 genes.
The model file names no subsystems; reactions are grouped by the subsystem or pathway that their identifiers have in BiGG, VMH, KEGG or MetaCyc, so a group may be only a fragment of its pathway.

reaction | equation | compartment | EC | gene rule | PMID
CT6PT | CTP + D-Tagatose 6-phosphate → CDP + H+ + D-Tagatose 1,6-biphosphate | cytosol | - | k141_35_118 | -
Aldose 1-epimerase (galactose) | Beta D-Galactose → D-Galactose | cytosol | 5.1.3.3 | k141_30_22 | -
Raffinose galactohydrolase | H2O + Raffinose → D-Galactose + Sucrose | cytosol | 3.2.1.22 | k141_36_44 | -
UT6PT | D-Tagatose 6-phosphate + UTP → H+ + D-Tagatose 1,6-biphosphate + UDP | cytosol | - | k141_35_118 | -

Subsystem: Galactose metabolism